GCA_900106755.1 (dienerlab/2026_strain_course): NAD biosynthesis from 2-amino-3-carboxymuconate semialdehyde
Organism: an organism or community that the file does not name
6 reactions and 3 genes.

- ATP + Nicotinamide ribonucleotide <=> NAD + PPi in the cytosol. ATP:nicotinamide-nucleotide adenylyltransferase (EC 2.7.7.18), encoded by FNNN01000002_1_187. KEGG R00137; MetaNetX MNXR95841.
- 2-Amino-3-carboxymuconate semialdehyde => H2O + Quinolinate in the cytosol. rxn02989, no gene assigned. KEGG R04293; MetaNetX MNXR103396.
- H+ + PRPP + Quinolinate => CO2 + PPi + Nicotinate ribonucleotide in the cytosol. Nicotinate-nucleotide:pyrophosphate phosphoribosyltransferase (carboxylating) (EC 2.4.2.19), encoded by FNNN01000015_1_51. KEGG R03348; MetaNetX MNXR101980.
- ATP + Nicotinate ribonucleotide <=> PPi + Deamido-NAD in the cytosol. ATP:nicotinamide-nucleotide adenylyltransferase (EC 2.7.7.18), encoded by FNNN01000002_1_187. KEGG R03005; MetaNetX MNXR101978.
- ATP + NH3 + Deamido-NAD => 2 H+ + NAD + AMP + PPi in the cytosol. deamido-NAD+:ammonia ligase (AMP-forming) (EC 6.3.5.1), encoded by FNNN01000006_1_48. KEGG R00189; MetaNetX MNXR101897.
- H2O + ATP + L-Glutamine + Deamido-NAD => 2 H+ + NAD + AMP + L-Glutamate + PPi in the cytosol. Deamido-NAD+:L-glutamine amido-ligase (AMP-forming) (EC 6.3.5.1), encoded by FNNN01000006_1_48. KEGG R00257; MetaNetX MNXR97678.

Genes: FNNN01000002_1_187, FNNN01000006_1_48, FNNN01000015_1_51